Path2Models BMID000000142722: Zeatin biosynthesis
Organism: Escherichia coli UMNK88
1 reaction and 1 gene.
The model assigns no subsystems; reactions are grouped by the KEGG pathway of their KEGG reaction, so a group may be only a fragment of its pathway. Arrows are two-way because the pipeline did not curate directions.

1. delta2-isopentenyl-diphosphate:tRNA isopentenyltransferase, EC 2.5.1.75, 2.5.1.8
   Dimethylallyl diphosphate + polynucleotide ⇌ diphosphate(3-) + tRNA containing 6-isopentenyladenosine  (intracellular)
   Genes: UMNK88_5110